Glyoxylate and dicarboxylate metabolism in Ligilactobacillus salivarius
Subsystem of Lactobacillus salivarius strain KLA005 (Tjmoutinho/Lactobacillus), a genome-scale metabolic model of Ligilactobacillus salivarius. It holds 5 reactions and 4 genes.
The model file names no subsystems; reactions are grouped by the subsystem or pathway that their identifiers have in BiGG, VMH, KEGG or MetaCyc, so a group may be only a fragment of its pathway.

1. (R)-Glycerate:NAD+ oxidoreductase, EC 1.1.1.60
   NAD + Glycerate ⇌ NADH + H+ + Tartronate semialdehyde  (cytosol)
   Genes: 1624__SBML_DOTeSBML_DOT__peg_._2040 or 1624__SBML_DOTeSBML_DOT__peg_._2040

2. (R)-Glycerate:NADP+ oxidoreductase, EC 1.1.1.60
   NADP + Glycerate ⇌ NADPH + H+ + Tartronate semialdehyde  (cytosol)
   Genes: 1624__SBML_DOTeSBML_DOT__peg_._2040 or 1624__SBML_DOTeSBML_DOT__peg_._2040

3. glycine synthase, EC 1.4.4.2, 1.8.1.4, 2.1.2.10
   NAD + Glycine + Tetrahydrofolate ⇌ NADH + CO2 + NH3 + 5-10-Methylenetetrahydrofolate  (cytosol)
   Genes: 1624__SBML_DOTeSBML_DOT__peg_._1951

4. 2-Phosphoglycolate phosphohydrolase, EC 3.1.3.18
   H2O + 2-Phosphoglycolate → Phosphate + Glycolate  (cytosol)
   Genes: 1624__SBML_DOTeSBML_DOT__peg_._1538

5. hydroxypyruvate carboxy-lyase (glycolaldehyde-forming), EC 4.1.1.40
   H+ + Hydroxypyruvate ⇌ CO2 + Glycolaldehyde  (cytosol)
   Genes: 1624__SBML_DOTeSBML_DOT__peg_._957

Genes: 1624__SBML_DOTeSBML_DOT__peg_._2040, 1624__SBML_DOTeSBML_DOT__peg_._1951, 1624__SBML_DOTeSBML_DOT__peg_._1538, 1624__SBML_DOTeSBML_DOT__peg_._957